SRR9220400.asm1 (Gibbons-Lab/2021_microbiome_course_data): Glycolysis / Gluconeogenesis
Organism: an organism or community that the file does not name
32 reactions and 61 genes.
The model file names no subsystems; reactions are grouped by the subsystem or pathway that their identifiers have in BiGG, VMH, KEGG or MetaCyc, so a group may be only a fragment of its pathway.

1. 6-phospho-beta-glucosidase (6PHBG), EC 3.2.1.86
   H2O + Salicin 6-phosphate ⇌ 2-(Hydroxymethyl)phenol + D-Glucose 6-phosphate  (cytosol)
   Genes: k141_108_87

2. Glucose-6-phosphate phosphatase (G6PP), EC 3.1.3.58, 3.1.3.9
   D-Glucose 6-phosphate + H2O → D-Glucose + Phosphate  (cytosol)
   Genes: k141_115_182 or k141_144_23 or k141_152_21

3. GalMr_2
   Alpha D-glucose ⇌ D-Glucose  (cytosol)

4. Hexokinase (D-glucose:ATP) (HEX1), EC 2.7.1.1, 2.7.1.2
   ATP + D-Glucose → ADP + D-Glucose 6-phosphate + H+  (cytosol)
   Genes: k141_115_101 or k141_177_199 or k141_70_24

5. Glucose-6-phosphate isomerase (PGI), EC 5.3.1.9
   D-Glucose 6-phosphate ⇌ D-Fructose 6-phosphate  (cytosol)
   Genes: k141_132_173 or k141_139_48

6. Fructose 6-phosphate aldolase (F6PA), EC 4.1.2
   D-Fructose 6-phosphate ⇌ Dihydroxyacetone + Glyceraldehyde 3-phosphate  (cytosol)
   Genes: k141_152_24 or k141_71_117

7. Fructose-bisphosphate aldolase (FBA), EC 4.1.2.13
   D-Fructose 1,6-bisphosphate ⇌ Dihydroxyacetone phosphate + Glyceraldehyde 3-phosphate  (cytosol)
   Genes: k141_103_27 or k141_103_28 or k141_108_61 or k141_130_161 or k141_177_124

8. Triose-phosphate isomerase (TPI), EC 5.3.1.1
   Dihydroxyacetone phosphate ⇌ Glyceraldehyde 3-phosphate  (cytosol)
   Genes: k141_108_60 or k141_71_86

9. Glyceraldehyde-3-phosphate dehydrogenase (GAPD), EC 1.2.1.12, 1.2.1.59
   Glyceraldehyde 3-phosphate + Nicotinamide adenine dinucleotide + Phosphate ⇌ 3-Phospho-D-glyceroyl phosphate + H+ + Nicotinamide adenine dinucleotide - reduced  (cytosol)
   Genes: k141_108_59 or k141_130_167 or k141_26_107

10. Glyceraldehyde-3-phosphate dehydrogenase (NAD(P)+) (phosphorylating) (GAPDi_nadp), EC 1.2.1.13, 1.2.1.59
   3-Phospho-D-glyceroyl phosphate + H+ + Nicotinamide adenine dinucleotide phosphate - reduced → Glyceraldehyde 3-phosphate + Nicotinamide adenine dinucleotide phosphate + Phosphate  (cytosol)
   Genes: k141_108_59 or k141_26_107

11. GD3P2
   Glyceraldehyde 3-phosphate + H2O + Nicotinamide adenine dinucleotide phosphate → 3-Phospho-D-glycerate + 2 H+ + Nicotinamide adenine dinucleotide phosphate - reduced  (cytosol)
   Genes: k141_115_54

12. Phosphoglycerate kinase (PGK), EC 2.7.2.3
   3-Phospho-D-glycerate + ATP ⇌ 3-Phospho-D-glyceroyl phosphate + ADP  (cytosol)
   Genes: k141_108_60

13. Phosphoglycerate mutase (PGM), EC 5.4.2.1, 5.4.2.11, 5.4.2.12
   D-Glycerate 2-phosphate ⇌ 3-Phospho-D-glycerate  (cytosol)
   Genes: k141_139_161 or k141_51_51 or k141_75_42

14. Glucose 6 phosphate isomerase (G6PI3), EC 5.3.1.9
   Beta D glucose 6 phosphate ⇌ D-Fructose 6-phosphate  (cytosol)
   Genes: k141_132_173

15. Phosphofructokinase (PFK), EC 2.7.1.11
   ATP + D-Fructose 6-phosphate → ADP + D-Fructose 1,6-bisphosphate + H+  (cytosol)
   Genes: k141_130_112 or k141_71_83 or (k141_130_112 and k141_71_83)

16. Fructose-bisphosphatase (FBP), EC 3.1.3.11
   D-Fructose 1,6-bisphosphate + H2O → D-Fructose 6-phosphate + Phosphate  (cytosol)
   Genes: k141_0_85 or k141_108_51 or k141_27_41 or k141_27_54 or k141_39_33 or k141_71_92

17. Glucose-6-phosphateisomerase,glycosome (PGI1c)
   Alpha-D-glucose 6 phosphate ⇌ D-Fructose 6-phosphate  (cytosol)
   Genes: k141_132_173

18. Alcohol dehydrogenase (ethanol, NADP) (ALCD2y), EC 1.1.1.1, 1.1.1.184, 1.1.1.2, 1.1.1.21, 1.1.1.71
   Ethanol + Nicotinamide adenine dinucleotide phosphate ⇌ Acetaldehyde + H+ + Nicotinamide adenine dinucleotide phosphate - reduced  (cytosol)
   Genes: k141_0_97 or k141_154_161 or k141_177_7 or k141_22_16

19. Enolase (ENO), EC 4.2.1.11
   D-Glycerate 2-phosphate ⇌ H2O + Phosphoenolpyruvate  (cytosol)
   Genes: k141_108_220

20. Pyruvate kinase (PYK), EC 2.7.1.40
   ADP + H+ + Phosphoenolpyruvate → ATP + Pyruvate  (cytosol)
   Genes: k141_116_1 or k141_130_245 or k141_130_65

21. L-lactate dehydrogenase (LDH_L), EC 1.1.1.27
   L-Lactate + Nicotinamide adenine dinucleotide ⇌ H+ + Nicotinamide adenine dinucleotide - reduced + Pyruvate  (cytosol)
   Genes: k141_129_60 or k141_177_213

22. Pyruvate dehydrogenase (PDH), EC 1.2.1.51, 1.2.4.1, 1.8.1.4, 2.3.1.12
   Coenzyme A + Nicotinamide adenine dinucleotide + Pyruvate → Acetyl-CoA + CO2 + Nicotinamide adenine dinucleotide - reduced  (cytosol)
   Genes: k141_139_279 or (k141_139_277 and k141_51_82) or (k141_139_278 and k141_139_279) or (k141_139_278 and k141_154_185) or (k141_139_277 and k141_139_278 and k141_139_279) or (k141_139_277 and k141_154_185 and k141_51_82)

23. Pyruvate-ferredoxin oxidoreductase (POR_syn), EC 1.2.7.1, 1.2.7.11
   Coenzyme A + 2 Oxidized ferredoxin + Pyruvate → Acetyl-CoA + CO2 + 2 Reduced ferredoxin + H+  (cytosol)
   Genes: k141_26_86

24. Phosphoenolpyruvate synthase (PPS), EC 2.7.9.2
   ATP + H2O + Pyruvate → AMP + 2 H+ + Phosphoenolpyruvate + Phosphate  (cytosol)
   Genes: k141_130_92

25. Glucose-1-phosphatase (G1PP), EC 3.1.3.10
   D-Glucose 1-phosphate + H2O → D-Glucose + Phosphate  (cytosol)
   Genes: k141_115_182 or k141_39_33 or k141_71_14

26. Glucose-1-phosphatase (G1PPpp), EC 3.1.3.10
   D-Glucose 1-phosphate + H2O → D-Glucose + Phosphate  (periplasm)
   Genes: k141_124_74 or k141_154_111

27. Glycine-cleavage complex (GCCc), EC 1.8.1.4
   Dihydrolipolprotein H2S2X + Nicotinamide adenine dinucleotide → H+ + Lipoylprotein S2X + Nicotinamide adenine dinucleotide - reduced  (cytosol)
   Genes: k141_139_279 or k141_154_185 or (k141_139_279 and k141_71_132) or (k141_108_85 and k141_108_86 and k141_139_279)

28. Glucose-1-phosphate adenylyltransferase (GLGC), EC 2.7.7.27
   ATP + D-Glucose 1-phosphate + H+ → ADPglucose + Diphosphate  (cytosol)
   Genes: k141_41_121 or k141_83_1

29. Glucokinase/hexokinase (glc-A) (GLUKA_1)
   ATP + Alpha D-glucose → ADP + Alpha-D-glucose 6 phosphate + H+  (cytosol)
   Genes: k141_70_24

30. Phosphoenolpyruvate carboxykinase (GTP) (PEPCK_re), EC 4.1.1.32
   GTP + Oxaloacetate → CO2 + GDP + Phosphoenolpyruvate  (cytosol)
   Genes: k141_41_154

31. 1,4-alpha-glucan branching enzyme (glycogen -> bglycogen) (GLBRAN2), EC 2.4.1.18
   Glycogen C6H10O5 → Branching glycogen  (cytosol)
   Genes: k141_41_119

32. Glycogen debranching enzyme (bglycogen -> glycogen) (GLDBRAN2), EC 2.4.1.18
   Branching glycogen → Glycogen C6H10O5  (cytosol)
   Genes: k141_41_120

Genes: k141_108_87, k141_0_97, k141_154_161, k141_177_7, k141_22_16, k141_108_220, k141_152_24, k141_71_117, k141_103_27, k141_103_28, k141_108_61, k141_130_161, k141_177_124, k141_0_85, k141_108_51, k141_27_41, k141_27_54, k141_39_33, k141_71_92, k141_115_182, k141_71_14, k141_124_74, k141_154_111, k141_132_173, k141_144_23, k141_152_21, k141_108_59, k141_130_167, k141_26_107, k141_139_279, k141_154_185, k141_71_132, k141_108_85, k141_108_86, k141_115_54, k141_41_119, k141_41_120, k141_41_121, k141_83_1, k141_70_24, k141_115_101, k141_177_199, k141_129_60, k141_177_213, k141_139_277, k141_51_82, k141_139_278, k141_41_154, k141_130_112, k141_71_83, k141_139_48, k141_108_60, k141_139_161, k141_51_51, k141_75_42, k141_26_86, k141_130_92, k141_116_1, k141_130_245, k141_130_65, k141_71_86